Pyruvate metabolism in Haemophilus influenzae 86-028NP
Subsystem of 281310.6 (emmamglass/PATHGENN), a genome-scale metabolic model of Haemophilus influenzae 86-028NP. It holds 8 reactions and 12 genes.
The model file names no subsystems; reactions are grouped by the subsystem or pathway that their identifiers have in BiGG, VMH, KEGG or MetaCyc, so a group may be only a fragment of its pathway.
Identifiers like hit:NTHI1965 are KEGG genes, often of other species, which seem to stand in for this genome's matching genes.

- (R)-S-Lactoylglutathione + H2O <-> GSH + D-Lactate + H+ in the cytosol. Glyoxalase Ii (EC 3.1.2.6), encoded by hit:NTHI1965 or msq:BKP64_05115 or hit:NTHI1896.
- (R)-S-Lactoylglutathione <-> GSH + 2-Oxopropanal in the cytosol. (R)-S-Lactoylglutathione methylglyoxal-lyase (isomerizing) (EC 4.4.1.5), encoded by hin:HI0323.
- NAD + D-Lactate <-> NADH + Pyruvate + H+ in the cytosol. D-Lactate Dehydrogenase (EC 1.1.1.28), encoded by hit:NTHI0099 or hit:NTHI1952.
- CoA + Pyruvate <-> Acetyl-CoA + Formate in the cytosol. Pyruvate Formate Lyase (EC 2.3.1.54), encoded by bhud:A6A11_07110 or hin:HI0180.
- NTP + Pyruvate <-> NDP + Phosphoenolpyruvate + H+ in the cytosol. NTP:pyruvate O2-phosphotransferase (EC 2.7.1.40), encoded by hit:NTHI1479.
- H2O + CO2 + Phosphoenolpyruvate <-> Phosphate + Oxaloacetate + H+ in the cytosol. Phosphoenolpyruvate Carboxylase (EC 4.1.1.31), encoded by hit:NTHI1403.
- L-Lactate + 2 Cytochrome c3+ <-> Pyruvate + 2 H+ + 2 Cytochrome c2+ in the cytosol. L-Lactate Dehydrogenase (Ferricytochrome) (EC 1.1.2.3), encoded by hit:NTHI2049.
- NADP + L-Malate <-> NADPH + CO2 + Pyruvate in the cytosol. Malate Dehydrogenase (Oxaloacetate Decarboxylating) (Nadp+) (EC 1.1.1.40), encoded by hit:NTHI1920.